KBase model GCF_000012245.1: Glycerophospholipid metabolism
Organism: Pseudomonas syringae pv. syringae B728a
99 reactions and 19 genes.
The model file names no subsystems; reactions are grouped by the subsystem or pathway that their identifiers have in BiGG, VMH, KEGG or MetaCyc, so a group may be only a fragment of its pathway.

1. Lysophospholipase L1 (2-acylglycerophosphoethanolamine, n-C16:1) (periplasm) (rxn08807_c0), EC 3.1.1.5
   H2O + 1-Acyl-sn-glycero-3-phosphoethanolamine hexadec-9-enoyl ⇌ H+ + Glycerophosphoethanolamine + hexadecenoate  (cytosol)
   Genes: Psyr_4857

2. Lysophospholipase L2 (2-acylglycerophosphoethanolamine, n-C12:0) (rxn08838_c0), EC 3.1.1.5
   H2O + 2-Acyl-sn-glycero-3-phosphoethanolamine dodecanoyl ⇌ H+ + Glycerophosphoethanolamine + ddca  (cytosol)
   Genes: Psyr_4857

3. Lysophospholipase L1 (2-acylglycerophosphoethanolamine, n-C18:1) (periplasm) (rxn08809_c0), EC 3.1.1.5
   H2O + L-2-Lysophosphatidylethanolamine ⇌ H+ + Glycerophosphoethanolamine + octadecenoate  (cytosol)
   Genes: Psyr_4857

4. Lysophospholipase L2 (2-acylglycerophosphoethanolamine, n-C16:0) (rxn08841_c0), EC 3.1.1.5
   H2O + 2-Acyl-sn-glycero-3-phosphoethanolamine (n-C16:0) ⇌ H+ + Palmitate + Glycerophosphoethanolamine  (cytosol)
   Genes: Psyr_4857

5. Lysophospholipase L1 (2-acylglycerophosphotidate, n-C16:0) (periplasm) (rxn08799_c0), EC 3.1.1.5
   H2O + 1-hexadecanoyl-sn-glycerol 3-phosphate ⇌ 2 H+ + Glycerol-3-phosphate + Palmitate  (cytosol)
   Genes: Psyr_4857

6. Lysophospholipase L2 (2-acylglycerophosphotidate, n-C12:0) (rxn08817_c0), EC 3.1.1.5
   H2O + 2-dodecanoyl-sn-glycerol 3-phosphate ⇌ 2 H+ + Glycerol-3-phosphate + ddca  (cytosol)
   Genes: Psyr_4857

7. Lysophospholipase L1 (2-acylglycerophosphotidate, n-C12:0) (periplasm) (rxn08796_c0), EC 3.1.1.5
   H2O + 1-dodecanoyl-sn-glycerol 3-phosphate ⇌ H+ + Glycerol-3-phosphate + ddca  (cytosol)
   Genes: Psyr_4857

8. Lysophospholipase L2 (2-acylglycerophosphotidate, n-C18:1) (rxn08823_c0), EC 3.1.1.5
   H2O + 2-octadec-11-enoyl-sn-glycerol 3-phosphate ⇌ 2 H+ + Glycerol-3-phosphate + octadecenoate  (cytosol)
   Genes: Psyr_4857

9. Lysophospholipase L1 (2-acylglycerophosphotidate, n-C18:1) (periplasm) (rxn08802_c0), EC 3.1.1.5
   H2O + 1-octadec-11-enoyl-sn-glycerol 3-phosphate ⇌ 2 H+ + Glycerol-3-phosphate + octadecenoate  (cytosol)
   Genes: Psyr_4857

10. sn-Glycerol-3-phosphate:NADP+ 2-oxidoreductase (rxn00612_c0), EC 1.1.1.94
   NADP + Glycerol-3-phosphate ⇌ NADPH + H+ + Glycerone-phosphate  (cytosol)
   Genes: Psyr_2022
   KEGG R00844

11. sn-Glycerol-3-phosphate:NAD+ 2-oxidoreductase (rxn00611_c0), EC 1.1.1.8, 1.1.1.94
   NAD + Glycerol-3-phosphate ⇌ NADH + H+ + Glycerone-phosphate  (cytosol)
   Genes: Psyr_2022
   KEGG R00842

12. sn-Glycerol-3-phosphate:(acceptor) 2-oxidoreductase (rxn00616_c0), EC 1.1.5.3, 1.1.99.5
   FAD + H+ + Glycerol-3-phosphate ⇌ Glycerone-phosphate + FADH2  (cytosol)
   Genes: Psyr_3907
   KEGG R00848

13. glycerol-3-phosphate acyltransferase (C18:0) (rxn08551_c0), EC 2.3.1.15
   H+ + Glycerol-3-phosphate + Octadecanoyl-ACP → ACP + 1-octadecanoyl-sn-glycerol 3-phosphate  (cytosol)
   Genes: Psyr_1328 or (Psyr_4637 and Psyr_1645)

14. Lysophospholipase L1 (2-acylglycerophosphotidate, n-C18:0) (periplasm) (rxn08801_c0), EC 3.1.1.5
   H2O + 1-octadecanoyl-sn-glycerol 3-phosphate ⇌ H+ + Glycerol-3-phosphate + ocdca  (cytosol)
   Genes: Psyr_4857

15. Phosphatidylglycerol synthase (n-C16:0) (rxn09111_c0), EC 2.7.8.5
   Glycerol-3-phosphate + CDP-1,2-dihexadecanoylglycerol ⇌ CMP + Phosphatidylglycerophosphate dihexadecanoyl  (cytosol)
   Genes: Psyr_2895

16. Phosphatidylglycerol synthase (n-C18:1) (rxn09114_c0), EC 2.7.8.5
   Glycerol-3-phosphate + CDP-1,2-dioctadec-11-enoylglycerol ⇌ CMP + Phosphatidylglycerophosphate dioctadec-11-enoyl  (cytosol)
   Genes: Psyr_2895

17. Lysophospholipase L2 (2-acylglycerophosphotidate, n-C18:0) (rxn08822_c0), EC 3.1.1.5
   H2O + 2-octadecanoyl-sn-glycerol 3-phosphate ⇌ 2 H+ + Glycerol-3-phosphate + ocdca  (cytosol)
   Genes: Psyr_4857

18. Lysophospholipase L2 (2-acylglycerophosphotidate, n-C16:1) (rxn08821_c0), EC 3.1.1.5
   H2O + 2-hexadec-9-enoyl-sn-glycerol 3-phosphate ⇌ 2 H+ + Glycerol-3-phosphate + hexadecenoate  (cytosol)
   Genes: Psyr_4857

19. glycerol-3-phosphate acyltransferase (C12:0) (rxn08546_c0), EC 2.3.1.15
   Glycerol-3-phosphate + Dodecanoyl-ACP → ACP + 1-dodecanoyl-sn-glycerol 3-phosphate  (cytosol)
   Genes: Psyr_1328 or (Psyr_4637 and Psyr_1645)

20. 1-tetradecanoyl-sn-glycerol 3-phosphate O-acyltransferase (n-C12:0) (rxn08083_c0), EC 2.3.1.51
   H+ + Dodecanoyl-ACP + 1-dodecanoyl-sn-glycerol 3-phosphate → ACP + 1,2-didodecanoyl-sn-glycerol 3-phosphate  (cytosol)
   Genes: Psyr_0009 and Psyr_4049

21. CDP-diacylglycerol synthetase (n-C12:0) (rxn08306_c0), EC 2.7.7.41
   CTP + 1,2-didodecanoyl-sn-glycerol 3-phosphate ⇌ PPi + H+ + CDP-1,2-didodecanoylglycerol  (cytosol)
   Genes: Psyr_1348

22. Phosphatidylserine syntase (n-C12:0) (rxn09205_c0), EC 2.7.8.8
   L-Serine + CDP-1,2-didodecanoylglycerol → CMP + 2 H+ + phosphatidylserine didodecanoyl  (cytosol)
   Genes: Psyr_0849 and Psyr_3244

23. Phosphatidylserine decarboxylase (n-C12:0) (rxn09197_c0), EC 4.1.1.65
   2 H+ + phosphatidylserine didodecanoyl ⇌ CO2 + phosphatidylethanolamine didodecanoyl  (cytosol)
   Genes: Psyr_0559

24. Phosphatidylglycerol synthase (n-C12:0) (rxn09108_c0), EC 2.7.8.5
   Glycerol-3-phosphate + CDP-1,2-didodecanoylglycerol ⇌ CMP + Phosphatidylglycerophosphate didodecanoyl  (cytosol)
   Genes: Psyr_2895

25. diacylglycerol kinase (n-C12:0) (rxn08294_c0), EC 2.7.1.107
   ATP + 1,2-Diacyl-sn-glycerol didodecanoyl ⇌ ADP + 1,2-didodecanoyl-sn-glycerol 3-phosphate  (cytosol)
   Genes: Psyr_1385

26. Phosphatidylglycerol synthase (n-C18:0) (rxn09113_c0), EC 2.7.8.5
   Glycerol-3-phosphate + CDP-1,2-dioctadecanoylglycerol ⇌ CMP + Phosphatidylglycerophosphate dioctadecanoyl  (cytosol)
   Genes: Psyr_2895

27. phosphatidylglycerol phosphate phosphatase (n-C18:0) (rxn09106_c0), EC 3.1.3.27
   H2O + Phosphatidylglycerophosphate dioctadecanoyl → Phosphate + H+ + Phosphatidylglycerol dioctadecanoyl  (cytosol)

28. Lysophospholipase L2 (2-acylglycerophosphotidate, n-C16:0) (rxn08820_c0), EC 3.1.1.5
   H2O + 2-hexadecanoyl-sn-glycerol 3-phosphate ⇌ 2 H+ + Glycerol-3-phosphate + Palmitate  (cytosol)
   Genes: Psyr_4857

29. glycerol-3-phosphate acyltransferase (C14:0) (rxn08547_c0), EC 2.3.1.15
   Glycerol-3-phosphate + Myristoyl-ACP → ACP + 1-tetradecanoyl-sn-glycerol 3-phosphate  (cytosol)
   Genes: Psyr_1328 or (Psyr_4637 and Psyr_1645)

30. 1-tetradecanoyl-sn-glycerol 3-phosphate O-acyltransferase (n-C14:0) (rxn08084_c0), EC 2.3.1.51
   H+ + Myristoyl-ACP + 1-tetradecanoyl-sn-glycerol 3-phosphate → ACP + 1,2-ditetradecanoyl-sn-glycerol 3-phosphate  (cytosol)
   Genes: Psyr_0009 and Psyr_4049

31. CDP-diacylglycerol synthetase (n-C14:0) (rxn08307_c0), EC 2.7.7.41
   CTP + 1,2-ditetradecanoyl-sn-glycerol 3-phosphate ⇌ PPi + H+ + CDP-1,2-ditetradecanoylglycerol  (cytosol)
   Genes: Psyr_1348

32. Phosphatidylserine syntase (n-C14:0) (rxn09206_c0), EC 2.7.8.8
   L-Serine + CDP-1,2-ditetradecanoylglycerol → CMP + 2 H+ + phosphatidylserine ditetradecanoyl  (cytosol)
   Genes: Psyr_0849 and Psyr_3244

33. Phosphatidylserine decarboxylase (n-C14:0) (rxn09198_c0), EC 4.1.1.65
   2 H+ + phosphatidylserine ditetradecanoyl ⇌ CO2 + phosphatidylethanolamine ditetradecanoyl  (cytosol)
   Genes: Psyr_0559

34. Phosphatidylglycerol synthase (n-C14:0) (rxn09109_c0), EC 2.7.8.5
   Glycerol-3-phosphate + CDP-1,2-ditetradecanoylglycerol ⇌ CMP + Phosphatidylglycerophosphate ditetradecanoyl  (cytosol)
   Genes: Psyr_2895

35. diacylglycerol kinase (n-C14:0) (rxn08295_c0), EC 2.7.1.107
   ATP + 1,2-Diacyl-sn-glycerol ditetradecanoyl ⇌ ADP + 1,2-ditetradecanoyl-sn-glycerol 3-phosphate  (cytosol)
   Genes: Psyr_1385

36. Lysophospholipase L1 (2-acylglycerophosphotidate, n-C14:0) (periplasm) (rxn08797_c0), EC 3.1.1.5
   H2O + 1-tetradecanoyl-sn-glycerol 3-phosphate ⇌ H+ + Glycerol-3-phosphate + Myristic acid  (cytosol)
   Genes: Psyr_4857

37. glycerol-3-phosphate acyltransferase (C18:1) (rxn08552_c0), EC 2.3.1.15
   2 H+ + Glycerol-3-phosphate + Octadecenoyl-ACP → ACP + 1-octadec-11-enoyl-sn-glycerol 3-phosphate  (cytosol)
   Genes: Psyr_1328 or (Psyr_4637 and Psyr_1645)

38. 1-octadec-7-enoyl-sn-glycerol 3-phosphate O-acyltransferase (n-C18:1) (rxn08089_c0), EC 2.3.1.51
   H+ + Octadecenoyl-ACP + 1-octadec-11-enoyl-sn-glycerol 3-phosphate → ACP + 1,2-dioctadec-11-enoyl-sn-glycerol 3-phosphate  (cytosol)
   Genes: Psyr_0009 and Psyr_4049

39. diacylglycerol kinase (n-C18:1) (rxn08300_c0), EC 2.7.1.107
   ATP + 1,2-Diacyl-sn-glycerol dioctadec-11-enoyl ⇌ ADP + 1,2-dioctadec-11-enoyl-sn-glycerol 3-phosphate  (cytosol)
   Genes: Psyr_1385

40. CDP-diacylglycerol synthetase (n-C18:1) (rxn08312_c0), EC 2.7.7.41
   CTP + 1,2-dioctadec-11-enoyl-sn-glycerol 3-phosphate ⇌ PPi + H+ + CDP-1,2-dioctadec-11-enoylglycerol  (cytosol)
   Genes: Psyr_1348

41. Phosphatidylserine syntase (n-C18:1) (rxn09211_c0), EC 2.7.8.8
   L-Serine + CDP-1,2-dioctadec-11-enoylglycerol → CMP + 2 H+ + phosphatidylserine dioctadec-11-enoyl  (cytosol)
   Genes: Psyr_0849 and Psyr_3244

42. Phosphatidylserine decarboxylase (n-C18:1) (rxn09203_c0), EC 4.1.1.65
   2 H+ + phosphatidylserine dioctadec-11-enoyl ⇌ CO2 + phosphatidylethanolamine dioctadec-11-enoyl  (cytosol)
   Genes: Psyr_0559

43. Phosphatidylglycerol synthase (n-C14:1) (rxn09110_c0), EC 2.7.8.5
   Glycerol-3-phosphate + CDP-1,2-ditetradec-7-enoylglycerol ⇌ CMP + Phosphatidylglycerophosphate ditetradec-7-enoyl  (cytosol)
   Genes: Psyr_2895

44. Lysophospholipase L2 (2-acylglycerophosphotidate, n-C14:0) (rxn08818_c0), EC 3.1.1.5
   H2O + 2-tetradecanoyl-sn-glycerol 3-phosphate ⇌ 2 H+ + Glycerol-3-phosphate + Myristic acid  (cytosol)
   Genes: Psyr_4857

45. glycerol-3-phosphate acyltransferase (C14:1) (rxn08548_c0), EC 2.3.1.15
   2 H+ + Glycerol-3-phosphate + Tetradecenoyl-ACP → ACP + 1-tetradec-7-enoyl-sn-glycerol 3-phosphate  (cytosol)
   Genes: Psyr_1328 or (Psyr_4637 and Psyr_1645)

46. Lysophospholipase L1 (2-acylglycerophosphotidate, n-C14:1) (periplasm) (rxn08798_c0), EC 3.1.1.5
   H2O + 1-tetradec-7-enoyl-sn-glycerol 3-phosphate → 2 H+ + Glycerol-3-phosphate + tetradecenoate  (cytosol)
   Genes: Psyr_4857

47. glycerol-3-phosphate acyltransferase (C16:1) (rxn08550_c0), EC 2.3.1.15
   2 H+ + Glycerol-3-phosphate + Hexadecenoyl-ACP → ACP + 1-hexadec-9-enoyl-sn-glycerol 3-phosphate  (cytosol)
   Genes: Psyr_1328 or (Psyr_4637 and Psyr_1645)

48. 1-hexadec-7-enoyl-sn-glycerol 3-phosphate O-acyltransferase (n-C16:1) (rxn08087_c0), EC 2.3.1.51
   H+ + Hexadecenoyl-ACP + 1-hexadec-9-enoyl-sn-glycerol 3-phosphate → ACP + 1,2-dihexadec-9-enoyl-sn-glycerol 3-phosphate  (cytosol)
   Genes: Psyr_0009 and Psyr_4049

49. CDP-diacylglycerol synthetase (n-C16:1) (rxn08310_c0), EC 2.7.7.41
   CTP + 1,2-dihexadec-9-enoyl-sn-glycerol 3-phosphate ⇌ PPi + H+ + CDP-1,2-dihexadec-9-enoylglycerol  (cytosol)
   Genes: Psyr_1348

50. Phosphatidylserine syntase (n-C16:1) (rxn09209_c0), EC 2.7.8.8
   L-Serine + CDP-1,2-dihexadec-9-enoylglycerol → CMP + 2 H+ + phosphatidylserine dihexadec-9-enoyl  (cytosol)
   Genes: Psyr_0849 and Psyr_3244

51. Phosphatidylserine decarboxylase (n-C16:1) (rxn09201_c0), EC 4.1.1.65
   2 H+ + phosphatidylserine dihexadec-9-enoyl ⇌ CO2 + phosphatidylethanolamine dihexadec-9enoyl  (cytosol)
   Genes: Psyr_0559

52. Phosphatidylglycerol synthase (n-C16:1) (rxn09112_c0), EC 2.7.8.5
   Glycerol-3-phosphate + CDP-1,2-dihexadec-9-enoylglycerol ⇌ CMP + Phosphatidylglycerophosphate dihexadec-9-enoyl  (cytosol)
   Genes: Psyr_2895

53. diacylglycerol kinase (n-C16:1) (rxn08298_c0), EC 2.7.1.107
   ATP + 1,2-Diacyl-sn-glycerol dihexadec-9-enoyl ⇌ ADP + 1,2-dihexadec-9-enoyl-sn-glycerol 3-phosphate  (cytosol)
   Genes: Psyr_1385

54. Lysophospholipase L1 (2-acylglycerophosphotidate, n-C16:1) (periplasm) (rxn08800_c0), EC 3.1.1.5
   H2O + 1-hexadec-9-enoyl-sn-glycerol 3-phosphate ⇌ 2 H+ + Glycerol-3-phosphate + hexadecenoate  (cytosol)
   Genes: Psyr_4857

55. glycerol-3-phosphate acyltransferase (C16:0) (rxn08549_c0), EC 2.3.1.15
   2 H+ + Glycerol-3-phosphate + Palmitoyl-ACP → ACP + 1-hexadecanoyl-sn-glycerol 3-phosphate  (cytosol)
   Genes: Psyr_1328 or (Psyr_4637 and Psyr_1645)

56. 1-hexadecanoyl-sn-glycerol 3-phosphate O-acyltransferase (n-C16:0) (rxn08086_c0), EC 2.3.1.51
   H+ + Palmitoyl-ACP + 1-hexadecanoyl-sn-glycerol 3-phosphate → ACP + 1,2-dihexadecanoyl-sn-glycerol 3-phosphate  (cytosol)
   Genes: Psyr_0009 and Psyr_4049

57. diacylglycerol kinase (n-C16:0) (rxn08297_c0), EC 2.7.1.107
   ATP + 1,2-Diacyl-sn-glycerol dihexadecanoyl ⇌ ADP + 1,2-dihexadecanoyl-sn-glycerol 3-phosphate  (cytosol)
   Genes: Psyr_1385

58. CDP-diacylglycerol synthetase (n-C16:0) (rxn08309_c0), EC 2.7.7.41
   CTP + 1,2-dihexadecanoyl-sn-glycerol 3-phosphate ⇌ PPi + H+ + CDP-1,2-dihexadecanoylglycerol  (cytosol)
   Genes: Psyr_1348

59. Phosphatidylserine syntase (n-C16:0) (rxn09208_c0), EC 2.7.8.8
   L-Serine + CDP-1,2-dihexadecanoylglycerol → CMP + 2 H+ + phosphatidylserine dihexadecanoyl  (cytosol)
   Genes: Psyr_0849 and Psyr_3244

60. Phosphatidylserine decarboxylase (n-C16:0) (rxn09200_c0), EC 4.1.1.65
   2 H+ + phosphatidylserine dihexadecanoyl ⇌ CO2 + phosphatidylethanolamine dihexadecanoyl  (cytosol)
   Genes: Psyr_0559

61. Lysophospholipase L1 (2-acylglycerophosphoglycerol, n-C16:1) (periplasm) (rxn08814_c0), EC 3.1.1.5
   H2O + 1-Acyl-sn-glycero-3-phosphoglycerol hexadec-9-enoyl ⇌ H+ + Glycerophosphoglycerol + hexadecenoate  (cytosol)
   Genes: Psyr_4857

62. Glycerophosphodiester phosphodiesterase (Glycerophosphoglycerol) (rxn08669_c0), EC 3.1.4.46
   H2O + Glycerophosphoglycerol → H+ + Glycerol-3-phosphate + Glycerol  (cytosol)
   Genes: (Psyr_1902 and Psyr_4506) or Psyr_3242

63. Lysophospholipase L2 (2-acylglycerophosphoglycerol, n-C12:0) (rxn08845_c0), EC 3.1.1.5
   H2O + 2-Acyl-sn-glycero-3-phosphoglycerol dodecanoyl ⇌ H+ + ddca + Glycerophosphoglycerol  (cytosol)
   Genes: Psyr_4857

64. Lysophospholipase L1 (2-acylglycerophosphoethanolamine, n-C12:0) (periplasm) (rxn08803_c0), EC 3.1.1.5
   H2O + 1-Acyl-sn-glycero-3-phosphoethanolamine dodecanoyl ⇌ H+ + Glycerophosphoethanolamine + ddca  (cytosol)
   Genes: Psyr_4857

65. Lysophospholipase L2 (2-acylglycerophosphoethanolamine, n-C18:1) (rxn08844_c0), EC 3.1.1.5
   H2O + 2-Acyl-sn-glycero-3-phosphoethanolamine octadec-11-enoyl ⇌ H+ + Glycerophosphoethanolamine + octadecenoate  (cytosol)
   Genes: Psyr_4857

66. Lysophospholipase L2 (2-acylglycerophosphoethanolamine, n-C14:0) (rxn08839_c0), EC 3.1.1.5
   H2O + 2-Acyl-sn-glycero-3-phosphoethanolamine tetradecanoyl ⇌ H+ + Glycerophosphoethanolamine + Myristic acid  (cytosol)
   Genes: Psyr_4857

67. Lysophospholipase L2 (2-acylglycerophosphoethanolamine, n-C18:0) (rxn08843_c0), EC 3.1.1.5
   H2O + 2-Acyl-sn-glycero-3-phosphoethanolamine (n-C18:0) ⇌ H+ + Glycerophosphoethanolamine + ocdca  (cytosol)
   Genes: Psyr_4857

68. Lysophospholipase L1 (2-acylglycerophosphoethanolamine, n-C14:0) (periplasm) (rxn08804_c0), EC 3.1.1.5
   H2O + 1-Acyl-sn-glycero-3-phosphoethanolamine tetradecanoyl ⇌ H+ + Glycerophosphoethanolamine + Myristic acid  (cytosol)
   Genes: Psyr_4857

69. sn-Glycero-3-phosphoethanolamine glycerophosphohydrolase (rxn01073_c0), EC 3.1.4.2, 3.1.4.46
   H2O + Glycerophosphoethanolamine → H+ + Glycerol-3-phosphate + Aminoethanol  (cytosol)
   Genes: (Psyr_1902 and Psyr_4506) or Psyr_3242
   KEGG R01470

70. ethanolamine ammonia-lyase (acetaldehyde-forming) (rxn00539_c0), EC 4.3.1.7
   Aminoethanol → NH3 + Acetaldehyde  (cytosol)
   Genes: Psyr_0628 or Psyr_0627
   KEGG R00749

71. Lysophospholipase L1 (2-acylglycerophosphoethanolamine, n-C16:0) (periplasm) (rxn08806_c0), EC 3.1.1.5
   H2O + 1-Acyl-sn-glycero-3-phosphoethanolamine hexadecanoyl ⇌ H+ + Palmitate + Glycerophosphoethanolamine  (cytosol)
   Genes: Psyr_4857

72. Lysophospholipase L1 (2-acylglycerophosphoglycerol, n-C16:0) (periplasm) (rxn08813_c0), EC 3.1.1.5
   H2O + 1-Acyl-sn-glycero-3-phosphoglycerol hexadecanoyl ⇌ H+ + Palmitate + Glycerophosphoglycerol  (cytosol)
   Genes: Psyr_4857

73. Lysophospholipase L2 (2-acylglycerophosphoglycerol, n-C16:0) (rxn08848_c0), EC 3.1.1.5
   H2O + 2-Acyl-sn-glycero-3-phosphoglycerol hexadecanoyl ⇌ H+ + Palmitate + Glycerophosphoglycerol  (cytosol)
   Genes: Psyr_4857

74. Lysophospholipase L1 (2-acylglycerophosphoglycerol, n-C18:0) (periplasm) (rxn08815_c0), EC 3.1.1.5
   H2O + 1-Acyl-sn-glycero-3-phosphoglycerol octadecanoyl ⇌ H+ + ocdca + Glycerophosphoglycerol  (cytosol)
   Genes: Psyr_4857

75. Lysophospholipase L2 (2-acylglycerophosphoglycerol, n-C18:0) (rxn08850_c0), EC 3.1.1.5
   H2O + 2-Acyl-sn-glycero-3-phosphoglycerol octadecanoyl ⇌ H+ + ocdca + Glycerophosphoglycerol  (cytosol)
   Genes: Psyr_4857

76. Lysophospholipase L1 (2-acylglycerophosphoglycerol, n-C14:1) (periplasm) (rxn08812_c0), EC 3.1.1.5
   H2O + 1-Acyl-sn-glycero-3-phosphoglycerol tetradec-7-enoyl ⇌ H+ + Glycerophosphoglycerol + tetradecenoate  (cytosol)
   Genes: Psyr_4857

77. Lysophospholipase L2 (2-acylglycerophosphoglycerol, n-C14:0) (rxn08846_c0), EC 3.1.1.5
   H2O + 2-Acyl-sn-glycero-3-phosphoglycerol tetradecanoyl ⇌ H+ + Glycerophosphoglycerol + Myristic acid  (cytosol)
   Genes: Psyr_4857

78. Lysophospholipase L2 (2-acylglycerophosphoglycerol, n-C18:1) (rxn08851_c0), EC 3.1.1.5
   H2O + 2-Acyl-sn-glycero-3-phosphoglycerol octadec-11-enoyl ⇌ H+ + Glycerophosphoglycerol + octadecenoate  (cytosol)
   Genes: Psyr_4857

79. Lysophospholipase L1 (2-acylglycerophosphoglycerol, n-C12:0) (periplasm) (rxn08810_c0), EC 3.1.1.5
   H2O + 1-Acyl-sn-glycero-3-phosphoglycerol dodecanoyl ⇌ H+ + ddca + Glycerophosphoglycerol  (cytosol)
   Genes: Psyr_4857

80. Lysophospholipase L1 (2-acylglycerophosphoglycerol, n-C14:0) (periplasm) (rxn08811_c0), EC 3.1.1.5
   H2O + 1-Acyl-sn-glycero-3-phosphoglycerol tetradecanoyl ⇌ H+ + Glycerophosphoglycerol + Myristic acid  (cytosol)
   Genes: Psyr_4857

81. Lysophospholipase L1 (2-acylglycerophosphoglycerol, n-C18:1) (periplasm) (rxn08816_c0), EC 3.1.1.5
   H2O + 1-Acyl-sn-glycero-3-phosphoglycerol octadec-11-enoyl ⇌ H+ + Glycerophosphoglycerol + octadecenoate  (cytosol)
   Genes: Psyr_4857

82. Lysophospholipase L2 (2-acylglycerophosphoglycerol, n-C16:1) (rxn08849_c0), EC 3.1.1.5
   H2O + 2-Acyl-sn-glycero-3-phosphoglycerol hexadec-9-enoyl ⇌ H+ + Glycerophosphoglycerol + hexadecenoate  (cytosol)
   Genes: Psyr_4857

83. Lysophospholipase L2 (2-acylglycerophosphoethanolamine, n-C16:1) (rxn08842_c0), EC 3.1.1.5
   H2O + 2-Acyl-sn-glycero-3-phosphoethanolamine hexadec-9-enoyl ⇌ H+ + Glycerophosphoethanolamine + hexadecenoate  (cytosol)
   Genes: Psyr_4857

84. Lysophospholipase L1 (2-acylglycerophosphoethanolamine, n-C14:1) (periplasm) (rxn08805_c0), EC 3.1.1.5
   H2O + 1-Acyl-sn-glycero-3-phosphoethanolamine tetradec-7-enoyl ⇌ H+ + Glycerophosphoethanolamine + tetradecenoate  (cytosol)
   Genes: Psyr_4857

85. 1-tetradec-7-enoyl-sn-glycerol 3-phosphate O-acyltransferase (n-C14:1) (rxn08085_c0), EC 2.3.1.51
   H+ + Tetradecenoyl-ACP + 1-tetradec-7-enoyl-sn-glycerol 3-phosphate → ACP + 1,2-ditetradec-7-enoyl-sn-glycerol 3-phosphate  (cytosol)
   Genes: Psyr_0009 and Psyr_4049

86. diacylglycerol kinase (n-C14:1) (rxn08296_c0), EC 2.7.1.107
   ATP + 1,2-Diacyl-sn-glycerol ditetradec-7-enoyl ⇌ ADP + 1,2-ditetradec-7-enoyl-sn-glycerol 3-phosphate  (cytosol)
   Genes: Psyr_1385

87. CDP-diacylglycerol synthetase (n-C14:1) (rxn08308_c0), EC 2.7.7.41
   CTP + 1,2-ditetradec-7-enoyl-sn-glycerol 3-phosphate ⇌ PPi + H+ + CDP-1,2-ditetradec-7-enoylglycerol  (cytosol)
   Genes: Psyr_1348

88. Phosphatidylserine syntase (n-C14:1) (rxn09207_c0), EC 2.7.8.8
   L-Serine + CDP-1,2-ditetradec-7-enoylglycerol → CMP + 2 H+ + phosphatidylserine ditetradec-7-enoyl  (cytosol)
   Genes: Psyr_0849 and Psyr_3244

89. Phosphatidylserine decarboxylase (n-C14:1) (rxn09199_c0), EC 4.1.1.65
   2 H+ + phosphatidylserine ditetradec-7-enoyl ⇌ CO2 + phosphatidylethanolamine ditetradec-7-enoyl  (cytosol)
   Genes: Psyr_0559

90. 1-octadecanoyl-sn-glycerol 3-phosphate O-acyltransferase (n-C18:0) (rxn08088_c0), EC 2.3.1.51
   2 H+ + Octadecanoyl-ACP + 1-octadecanoyl-sn-glycerol 3-phosphate → ACP + 1,2-dioctadecanoyl-sn-glycerol 3-phosphate  (cytosol)
   Genes: Psyr_0009 and Psyr_4049

91. CDP-diacylglycerol synthetase (n-C18:0) (rxn08311_c0), EC 2.7.7.41
   CTP + 1,2-dioctadecanoyl-sn-glycerol 3-phosphate ⇌ PPi + H+ + CDP-1,2-dioctadecanoylglycerol  (cytosol)
   Genes: Psyr_1348

92. Phosphatidylserine syntase (n-C18:0) (rxn09210_c0), EC 2.7.8.8
   L-Serine + CDP-1,2-dioctadecanoylglycerol → CMP + 2 H+ + phosphatidylserine dioctadecanoyl  (cytosol)
   Genes: Psyr_0849 and Psyr_3244

93. Phosphatidylserine decarboxylase (n-C18:0) (rxn09202_c0), EC 4.1.1.65
   2 H+ + phosphatidylserine dioctadecanoyl ⇌ CO2 + phosphatidylethanolamine dioctadecanoyl  (cytosol)
   Genes: Psyr_0559

94. diacylglycerol kinase (n-C18:0) (rxn08299_c0), EC 2.7.1.107
   ATP + 1,2-Diacyl-sn-glycerol dioctadecanoyl ⇌ ADP + 1,2-dioctadecanoyl-sn-glycerol 3-phosphate  (cytosol)
   Genes: Psyr_1385

95. sn-Glycero-3-phosphocholine glycerophosphohydrolase (rxn00758_c0), EC 3.1.4.2, 3.1.4.46
   H2O + Glycerophosphocholine → H+ + Glycerol-3-phosphate + Choline  (cytosol)
   Genes: (Psyr_1902 and Psyr_4506) or Psyr_3242
   KEGG R01030

96. Lysophospholipase L2 (2-acylglycerophosphoglycerol, n-C14:1) (rxn08847_c0), EC 3.1.1.5
   H2O + 2-Acyl-sn-glycero-3-phosphoglycerol tetradec-7-enoyl → H+ + Glycerophosphoglycerol + tetradecenoate  (cytosol)
   Genes: Psyr_4857

97. Lysophospholipase L2 (2-acylglycerophosphoethanolamine, n-C14:1) (rxn08840_c0), EC 3.1.1.5
   H2O + 2-Acyl-sn-glycero-3-phosphoethanolamine tetradec-7-enoyl → H+ + Glycerophosphoethanolamine + tetradecenoate  (cytosol)
   Genes: Psyr_4857

98. Lysophospholipase L1 (2-acylglycerophosphoethanolamine, n-C18:0) (periplasm) (rxn08808_c0), EC 3.1.1.5
   H2O + H+ + L-2-Lysophosphatidylethanolamine → Glycerophosphoethanolamine + ocdca  (cytosol)
   Genes: Psyr_4857

99. Lysophospholipase L2 (2-acylglycerophosphotidate, n-C14:1) (rxn08819_c0), EC 3.1.1.5
   H2O + 2-tetradec-7-enoyl-sn-glycerol 3-phosphate → 2 H+ + Glycerol-3-phosphate + tetradecenoate  (cytosol)
   Genes: Psyr_4857